One subsystem of SRR9220304.asm1 (Gibbons-Lab/2021_microbiome_course_data), a genome-scale metabolic model of an organism or community that the file does not name: 16 reactions and 10 genes.
The model file names no subsystems; reactions are grouped by the subsystem or pathway that their identifiers have in BiGG, VMH, KEGG or MetaCyc, so a group may be only a fragment of its pathway.

reaction | equation | compartment | EC | gene rule | PMID
Tetrahydrodipicolinate acetyltransferase | Acetyl-CoA + H2O + 2,3,4,5-Tetrahydrodipicolinate <-> N Acetyl L 2 amino 6 oxopimelate + CoA | cytosol | 2.3.1.-, 2.3.1.89 | - | -
Acetyl L L diaminopimelate aminotransferase | N Acetyl L 2 amino 6 oxopimelate + L-Glutamate -> N6 Acetyl LL 2 6 diaminopimelate + 2-Oxoglutarate | cytosol | - | k141_74_21 | -
N6 acetyl LL 2 6 diaminoheptanedioate amidohydrolase | N6 Acetyl LL 2 6 diaminopimelate + H2O <-> LL-2,6-Diaminoheptanedioate + Acetate | cytosol | - | - | -
Dihydroxy acid dehydratase  2 3 dihydroxy 3 methylpentanoate | (R)-2,3-Dihydroxy-3-methylpentanoate -> R 2 Oxo 3 methylpentanoate + H2O | cytosol | - | k141_37_159 | -
Isoleucine dehydrogenase | H2O + L-Isoleucine + NAD+ <-> R 2 Oxo 3 methylpentanoate + H+ + NADH + Ammonium | cytosol | 1.4.1.20, 1.4.1.9 | - | -
Imidazole glycerol 3 phosphate synthase | L-Glutamine + 5-[(5-phospho-1-deoxyribulos-1-ylamino)methylideneamino]-1-(5-phosphoribosyl)imidazole-4-carboxamide -> 5-Amino-1-(5-Phospho-D-ribosyl)imidazole-4-carboxamide + D-erythro-1-(Imidazol-4-yl)glycerol 3-phosphate + L-Glutamate + H+ | cytosol | 2.4.2.-, 4.1.3.- | k141_7_12 or (k141_24_8 and k141_7_12) | -
Imidazoleglycerol phosphate dehydratase | D-erythro-1-(Imidazol-4-yl)glycerol 3-phosphate -> H2O + 3-(Imidazol-4-yl)-2-oxopropyl phosphate | cytosol | 4.2.1.19 | k141_24_6 | -
Ornithine transacetylase | N2-Acetyl-L-ornithine + L-Glutamate <-> N-Acetyl-L-glutamate + L Ornithine | cytosol | 2.3.1.35 | k141_71_70 | -
Ornithine carbamoyltransferase | Carbamoyl phosphate + L Ornithine <-> L-Citrulline + H+ + Phosphate | cytosol | 2.1.3.3 | k141_71_67 | -
L methionine S oxide reductase  trdrd | L Methionine S oxide + Reduced thioredoxin -> H2O + L-Methionine + Oxidized thioredoxin | cytosol | 1.8.4.13, 1.8.4.14 | k141_26_2 | -
L methionine R oxide  H2O2 | Hydrogen peroxide + L-Methionine -> H2O + L methionine R oxide | cytosol | - | k141_26_2 | -
L methionine R oxide reductase  trdrd | L methionine R oxide + Reduced thioredoxin -> H2O + L-Methionine + Oxidized thioredoxin | cytosol | - | k141_26_2 | -
Phosphoribosyl AMP cyclohydrolase | H2O + 1-(5-Phosphoribosyl)-AMP -> 1-(5-Phosphoribosyl)-5-[(5-phosphoribosylamino)methylideneamino]imidazole-4-carboxamide | cytosol | 3.5.4.19 | k141_7_13 | -
Sulfinoalanine decarboxylase | L-Cysteate + H+ -> CO2 + Taurine | cytosol | 4.1.1.15, 4.1.1.29 | - | -
O succinylhomoserine lyase  methanethiol | Methanethiol + O-Succinyl-L-homoserine -> H+ + L-Methionine + Succinate | cytosol | 4.2.99.9 | k141_37_50 | -
Tryptophanase  L cysteine | L-Cysteine + H2O -> Hydrogen sulfide + Ammonium + Pyruvate | cytosol | 4.4.1.1, 4.4.1.28, 4.4.1.8 | k141_37_50 | -

Subsystem: Amino acids and related molecules